SRR9206338.asm1 (Gibbons-Lab/2021_microbiome_course_data): Glycerophospholipid metabolism
Organism: an organism or community that the file does not name
94 reactions and 12 genes.
The model file names no subsystems; reactions are grouped by the subsystem or pathway that their identifiers have in BiGG, VMH, KEGG or MetaCyc, so a group may be only a fragment of its pathway.

1. 2 acyl acyl carrier protein glycerophospho glycerol acyltransferase  n C160 (2AACLPGT161)
   2-Acyl-sn-glycero-3-phosphoglycerol (n-C16:1) + Cis-hexadec-9-enoyl-[acyl-carrier protein] (n-C16:1) → Acyl carrier protein + Phosphatidylglycerol (dihexadec-9-enoyl, n-C16:1)  (cytosol)
   Genes: k141_45_33

2. 2 acyl acyl carrier protein glycerophospho glycerol acyltransferase  n C160 (2AACLPPEAT161)
   2-Acyl-sn-glycero-3-phosphoethanolamine (n-C16:1) + Cis-hexadec-9-enoyl-[acyl-carrier protein] (n-C16:1) → Acyl carrier protein + Phosphatidylethanolamine (dihexadec-9enoyl, n-C16:1)  (cytosol)
   Genes: k141_45_33

3. 2-acyl-glycerophospho-ethanolamine acyltransferase (n-C12:0) (2AGPEAT120)
   2-Acyl-sn-glycero-3-phosphoethanolamine (n-C12:0) + ATP + Dodecanoate (n-C12:0) → AMP + Phosphatidylethanolamine (didodecanoyl, n-C12:0) + Diphosphate  (cytosol)
   Genes: k141_65_32
   MetaNetX MNXR94757

4. 2-acyl-glycerophospho-ethanolamine acyltransferase (n-C14:0) (2AGPEAT140)
   2-Acyl-sn-glycero-3-phosphoethanolamine (n-C14:0) + ATP + Tetradecanoate (n-C14:0) → AMP + Phosphatidylethanolamine (ditetradecanoyl, n-C14:0) + Diphosphate  (cytosol)
   Genes: k141_65_32
   MetaNetX MNXR94758

5. 2-acyl-glycerophospho-ethanolamine acyltransferase (n-C14:1) (2AGPEAT141)
   2-Acyl-sn-glycero-3-phosphoethanolamine (n-C14:1) + ATP + Tetradecenoate (n-C14:1) → AMP + Phosphatidylethanolamine (ditetradec-7-enoyl, n-C14:1) + Diphosphate  (cytosol)
   Genes: k141_65_32
   MetaNetX MNXR94759

6. 2-acyl-glycerophospho-ethanolamine acyltransferase (n-C16:0) (2AGPEAT160), EC 2.3.1.40
   2-Acyl-sn-glycero-3-phosphoethanolamine (n-C16:0) + ATP + Hexadecanoate (n-C16:0) → AMP + Phosphatidylethanolamine (dihexadecanoyl, n-C16:0) + Diphosphate  (cytosol)
   Genes: k141_65_32
   MetaNetX MNXR94760

7. 2-acyl-glycerophospho-ethanolamine acyltransferase (n-C16:1) (2AGPEAT161)
   2-Acyl-sn-glycero-3-phosphoethanolamine (n-C16:1) + ATP + Hexadecenoate (n-C16:1) → AMP + Phosphatidylethanolamine (dihexadec-9enoyl, n-C16:1) + Diphosphate  (cytosol)
   Genes: k141_65_32
   MetaNetX MNXR94761

8. 2-acyl-glycerophospho-ethanolamine acyltransferase (n-C18:0) (2AGPEAT180), EC 2.3.1.40
   2-Acyl-sn-glycero-3-phosphoethanolamine (n-C18:0) + ATP + Octadecanoate (n-C18:0) → AMP + Phosphatidylethanolamine (dioctadecanoyl, n-C18:0) + Diphosphate  (cytosol)
   Genes: k141_65_32
   MetaNetX MNXR94762

9. 2-acyl-glycerophospho-ethanolamine acyltransferase (n-C18:1) (2AGPEAT181)
   2-Acyl-sn-glycero-3-phosphoethanolamine (n-C18:1) + ATP + Octadecenoate (n-C18:1) → AMP + Phosphatidylethanolamine (dioctadec-11-enoyl, n-C18:1) + Diphosphate  (cytosol)
   Genes: k141_65_32
   MetaNetX MNXR94763

10. 2-acyl-glycerophospho-glycerol acyltransferase (n-C12:0) (2AGPGAT120)
   2-Acyl-sn-glycero-3-phosphoglycerol (n-C12:0) + ATP + Dodecanoate (n-C12:0) → AMP + Phosphatidylglycerol (didodecanoyl, n-C12:0) + Diphosphate  (cytosol)
   Genes: k141_65_32
   MetaNetX MNXR94771

11. 2-acyl-glycerophospho-glycerol acyltransferase (n-C14:1) (2AGPGAT141)
   2-Acyl-sn-glycero-3-phosphoglycerol (n-C14:1) + ATP + Tetradecenoate (n-C14:1) → AMP + Phosphatidylglycerol (ditetradec-7-enoyl, n-C14:1) + Diphosphate  (cytosol)
   Genes: k141_65_32
   MetaNetX MNXR94773

12. 2-acyl-glycerophospho-glycerol acyltransferase (n-C16:0) (2AGPGAT160)
   2-Acyl-sn-glycero-3-phosphoglycerol (n-C16:0) + ATP + Hexadecanoate (n-C16:0) → AMP + Phosphatidylglycerol (dihexadecanoyl, n-C16:0) + Diphosphate  (cytosol)
   Genes: k141_65_32
   MetaNetX MNXR94774

13. Cardiolipin synthase (n-C16:0) (CLPNS160)
   2 Phosphatidylglycerol (dihexadecanoyl, n-C16:0) ⇌ Cardiolipin (tetrahexadecanoyl, n-C16:0) + Glycerol  (cytosol)
   Genes: k141_71_188
   MetaNetX MNXR96784

14. CLS
   CDP-1,2-dihexadecanoylglycerol + Phosphatidylglycerol (dihexadecanoyl, n-C16:0) ⇌ Cardiolipin (tetrahexadecanoyl, n-C16:0) + CMP + H+  (cytosol)

15. 2-acyl-glycerophospho-glycerol acyltransferase (n-C16:1) (2AGPGAT161)
   2-Acyl-sn-glycero-3-phosphoglycerol (n-C16:1) + ATP + Hexadecenoate (n-C16:1) → AMP + Phosphatidylglycerol (dihexadec-9-enoyl, n-C16:1) + Diphosphate  (cytosol)
   Genes: k141_65_32
   MetaNetX MNXR94775

16. 2-acyl-glycerophospho-glycerol acyltransferase (n-C18:0) (2AGPGAT180)
   2-Acyl-sn-glycero-3-phosphoglycerol (n-C18:0) + ATP + Octadecanoate (n-C18:0) → AMP + Phosphatidylglycerol (dioctadecanoyl, n-C18:0) + Diphosphate  (cytosol)
   Genes: k141_65_32
   MetaNetX MNXR94776

17. 2-acyl-glycerophospho-glycerol acyltransferase (n-C18:1) (2AGPGAT181)
   2-Acyl-sn-glycero-3-phosphoglycerol (n-C18:1) + ATP + Octadecenoate (n-C18:1) → AMP + Phosphatidylglycerol (dioctadec-11-enoyl, n-C18:1) + Diphosphate  (cytosol)
   Genes: k141_65_32
   MetaNetX MNXR94777

18. Acyl-(acyl carrier protein):phosphate acyltransferase (C12:0) (ACPPAT120)
   Dodecanoyl-ACP (n-C12:0ACP) + H+ + Phosphate → Acyl carrier protein + Dodecanoly-phosphate (n-C12:0)  (cytosol)
   Genes: k141_68_210 or (k141_13_9 and k141_68_210)
   MetaNetX MNXR95395

19. Acyl-phosphate:glycerol-3-phosphate acyltransferase (C12:0) (APG3PAT120)
   Dodecanoly-phosphate (n-C12:0) + Glycerol 3-phosphate → 1-dodecanoyl-sn-glycerol 3-phosphate + H+ + Phosphate  (cytosol)
   Genes: k141_15_27
   MetaNetX MNXR95869

20. 1-tetradecanoyl-sn-glycerol 3-phosphate O-acyltransferase (n-C12:0) (AGPAT120), EC 2.3.1.51
   1-dodecanoyl-sn-glycerol 3-phosphate + Dodecanoyl-ACP (n-C12:0ACP) → Acyl carrier protein + 1,2-didodecanoyl-sn-glycerol 3-phosphate  (cytosol)
   Genes: k141_60_61
   MetaNetX MNXR95558

21. CDP-diacylglycerol synthetase (n-C12:0) (DASYN120), EC 2.7.7.41
   CTP + H+ + 1,2-didodecanoyl-sn-glycerol 3-phosphate → CDP-1,2-didodecanoylglycerol + Diphosphate  (cytosol)
   Genes: k141_64_6
   MetaNetX MNXR97154

22. Phosphatidylglycerol synthase (n-C12:0) (PGSA120), EC 2.7.8.5
   CDP-1,2-didodecanoylglycerol + Glycerol 3-phosphate → CMP + H+ + Phosphatidylglycerophosphate (didodecanoyl, n-C12:0)  (cytosol)
   MetaNetX MNXR102589

23. Acyl-(acyl carrier protein):phosphate acyltransferase (C14:1) (ACPPAT141)
   H+ + Phosphate + Cis-tetradec-7-enoyl-[acyl-carrier protein] (n-C14:1) → Acyl carrier protein + Tetradecanoyl-phosphate (n-C14:1)  (cytosol)
   Genes: k141_68_210 or (k141_13_9 and k141_68_210)
   MetaNetX MNXR95397

24. Acyl-phosphate:glycerol-3-phosphate acyltransferase (C14:1) (APG3PAT141)
   Glycerol 3-phosphate + Tetradecanoyl-phosphate (n-C14:1) → 1-tetradec-7-enoyl-sn-glycerol 3-phosphate + H+ + Phosphate  (cytosol)
   Genes: k141_15_27
   MetaNetX MNXR95871

25. 1-tetradec-7-enoyl-sn-glycerol 3-phosphate O-acyltransferase (n-C14:1) (AGPAT141), EC 2.3.1.51
   1-tetradec-7-enoyl-sn-glycerol 3-phosphate + Cis-tetradec-7-enoyl-[acyl-carrier protein] (n-C14:1) → Acyl carrier protein + 1,2-ditetradec-7-enoyl-sn-glycerol 3-phosphate  (cytosol)
   Genes: k141_60_61
   MetaNetX MNXR95560

26. CDP-diacylglycerol synthetase (n-C14:1) (DASYN141), EC 2.7.7.41
   CTP + H+ + 1,2-ditetradec-7-enoyl-sn-glycerol 3-phosphate → CDP-1,2-ditetradec-7-enoylglycerol + Diphosphate  (cytosol)
   Genes: k141_64_6
   MetaNetX MNXR97156

27. Phosphatidylglycerol synthase (n-C14:1) (PGSA141)
   CDP-1,2-ditetradec-7-enoylglycerol + Glycerol 3-phosphate → CMP + H+ + Phosphatidylglycerophosphate (ditetradec-7-enoyl, n-C14:1)  (cytosol)
   MetaNetX MNXR102591

28. Acyl-(acyl carrier protein):phosphate acyltransferase (C16:1) (ACPPAT161)
   H+ + Cis-hexadec-9-enoyl-[acyl-carrier protein] (n-C16:1) + Phosphate → Acyl carrier protein + Hexadecanoyl-phosphate (n-C16:1)  (cytosol)
   Genes: k141_68_210 or (k141_13_9 and k141_68_210)
   MetaNetX MNXR95399

29. Acyl-phosphate:glycerol-3-phosphate acyltransferase (C16:1) (APG3PAT161)
   Glycerol 3-phosphate + Hexadecanoyl-phosphate (n-C16:1) → 1-hexadec-9-enoyl-sn-glycerol 3-phosphate + H+ + Phosphate  (cytosol)
   Genes: k141_15_27
   MetaNetX MNXR95873

30. 1-hexadec-7-enoyl-sn-glycerol 3-phosphate O-acyltransferase (n-C16:1) (AGPAT161), EC 2.3.1.51
   1-hexadec-9-enoyl-sn-glycerol 3-phosphate + Cis-hexadec-9-enoyl-[acyl-carrier protein] (n-C16:1) → Acyl carrier protein + 1,2-dihexadec-9-enoyl-sn-glycerol 3-phosphate  (cytosol)
   Genes: k141_60_61
   MetaNetX MNXR95564

31. CDP-diacylglycerol synthetase (n-C16:1) (DASYN161), EC 2.7.7.41
   CTP + H+ + 1,2-dihexadec-9-enoyl-sn-glycerol 3-phosphate → CDP-1,2-dihexadec-9-enoylglycerol + Diphosphate  (cytosol)
   Genes: k141_64_6
   MetaNetX MNXR97159

32. Phosphatidylglycerol synthase (n-C16:1) (PGSA161), EC 2.7.8.5
   CDP-1,2-dihexadec-9-enoylglycerol + Glycerol 3-phosphate → CMP + H+ + Phosphatidylglycerophosphate (dihexadec-9-enoyl, n-C16:1)  (cytosol)
   MetaNetX MNXR102594

33. Diacylglycerol kinase (n-C14:0) (DAGK140)
   1,2-Diacyl-sn-glycerol (ditetradecanoyl, n-C14:0) + ATP → ADP + H+ + 1,2-ditetradecanoyl-sn-glycerol 3-phosphate  (cytosol)
   MetaNetX MNXR97092

34. CDP-diacylglycerol synthetase (n-C14:0) (DASYN140), EC 2.7.7.41
   CTP + H+ + 1,2-ditetradecanoyl-sn-glycerol 3-phosphate → CDP-1,2-ditetradecanoylglycerol + Diphosphate  (cytosol)
   Genes: k141_64_6
   MetaNetX MNXR97155

35. Phosphatidylglycerol synthase (n-C14:0) (PGSA140)
   CDP-1,2-ditetradecanoylglycerol + Glycerol 3-phosphate → CMP + H+ + Phosphatidylglycerophosphate (ditetradecanoyl, n-C14:0)  (cytosol)
   MetaNetX MNXR102590

36. Phosphatidylglycerol phosphate phosphatase (n-C14:0) (PGPP140)
   H2O + Phosphatidylglycerophosphate (ditetradecanoyl, n-C14:0) → Phosphatidylglycerol (ditetradecanoyl, n-C14:0) + Phosphate  (cytosol)
   MetaNetX MNXR102561

37. Diacylglycerol kinase (n-C16:0) (DAGK160), EC 2.7.1.107
   1,2-Diacyl-sn-glycerol (dihexadecanoyl, n-C16:0) + ATP → ADP + H+ + 1,2-dihexadecanoyl-sn-glycerol 3-phosphate  (cytosol)
   Genes: k141_15_12
   MetaNetX MNXR97094

38. CDP-diacylglycerol synthetase (n-C16:0) (DASYN160), EC 2.7.7.41
   CTP + H+ + 1,2-dihexadecanoyl-sn-glycerol 3-phosphate → CDP-1,2-dihexadecanoylglycerol + Diphosphate  (cytosol)
   Genes: k141_64_6
   MetaNetX MNXR97157

39. Phosphatidylglycerol synthase (n-C16:0) (PGSA160), EC 2.7.8.5
   CDP-1,2-dihexadecanoylglycerol + Glycerol 3-phosphate → CMP + H+ + Phosphatidylglycerophosphate (dihexadecanoyl, n-C16:0)  (cytosol)
   MetaNetX MNXR102592

40. Diacylglycerol kinase (n-C18:0) (DAGK180)
   1,2-Diacyl-sn-glycerol (dioctadecanoyl, n-C18:0) + ATP → ADP + H+ + 1,2-dioctadecanoyl-sn-glycerol 3-phosphate  (cytosol)
   MetaNetX MNXR97098

41. CDP-diacylglycerol synthetase (n-C18:0) (DASYN180), EC 2.7.7.41
   CTP + H+ + 1,2-dioctadecanoyl-sn-glycerol 3-phosphate → CDP-1,2-dioctadecanoylglycerol + Diphosphate  (cytosol)
   Genes: k141_64_6
   MetaNetX MNXR97160

42. Phosphatidylglycerol synthase (n-C18:0) (PGSA180), EC 2.7.8.5
   CDP-1,2-dioctadecanoylglycerol + Glycerol 3-phosphate → CMP + H+ + Phosphatidylglycerophosphate (dioctadecanoyl, n-C18:0)  (cytosol)
   MetaNetX MNXR102595

43. Diacylglycerol kinase (n-C18:1) (DAGK181)
   1,2-Diacyl-sn-glycerol (dioctadec-11-enoyl, n-C18:1) + ATP → ADP + H+ + 1,2-dioctadec-11-enoyl-sn-glycerol 3-phosphate  (cytosol)
   MetaNetX MNXR97100

44. CDP-diacylglycerol synthetase (n-C18:1) (DASYN181), EC 2.7.7.41
   CTP + H+ + 1,2-dioctadec-11-enoyl-sn-glycerol 3-phosphate → CDP-1,2-dioctadec-11-enoylglycerol + Diphosphate  (cytosol)
   Genes: k141_64_6
   MetaNetX MNXR97161

45. Phosphatidylglycerol synthase (n-C18:1) (PGSA181), EC 2.7.8.5
   CDP-1,2-dioctadec-11-enoylglycerol + Glycerol 3-phosphate → CMP + H+ + Phosphatidylglycerophosphate (dioctadec-11-enoyl, n-C18:1)  (cytosol)
   MetaNetX MNXR102596

46. Phosphatidylglycerol phosphate phosphatase (periplasm, n-C14:0) (PGPP120pp), EC 3.1.3.27
   H2O + Phosphatidylglycerophosphate (didodecanoyl, n-C12:0) → Phosphatidylglycerol (didodecanoyl, n-C12:0) + Phosphate  (periplasm)
   MetaNetX MNXR102560

47. Cardiolipin synthase (periplasmic, n-C12:0) (CLPNS120pp)
   2 Phosphatidylglycerol (didodecanoyl, n-C12:0) ⇌ Cardiolipin (tetradodecanoyl, n-C12:0) + Glycerol  (periplasm)
   Genes: k141_48_35 or k141_71_188
   MetaNetX MNXR96781

48. Cardiolipin hydrolase (periplasm, n-C12:0) (CLPNH120pp)
   Cardiolipin (tetradodecanoyl, n-C12:0) + H2O → H+ + 1,2-didodecanoyl-sn-glycerol 3-phosphate + Phosphatidylglycerol (didodecanoyl, n-C12:0)  (periplasm)
   MetaNetX MNXR96774

49. Phospholipase A2 (phosphatidate, n-C12:0) (periplasm) (PLIPA2A120pp), EC 3.1.1.4
   H2O + 1,2-didodecanoyl-sn-glycerol 3-phosphate → 1-dodecanoyl-sn-glycerol 3-phosphate + Dodecanoate (n-C12:0) + H+  (periplasm)
   MetaNetX MNXR102989

50. Lysophospholipase L1 (2-acylglycerophosphotidate, n-C12:0) (periplasm) (LPLIPAL1A120pp), EC 3.1.1.5
   1-dodecanoyl-sn-glycerol 3-phosphate + H2O → Dodecanoate (n-C12:0) + Glycerol 3-phosphate + H+  (periplasm)
   MetaNetX MNXR101141

51. Phospholipase A1 (phosphatidylglycerol, n-C12:0) (periplasm) (PLIPA1G120pp)
   H2O + Phosphatidylglycerol (didodecanoyl, n-C12:0) → 2-Acyl-sn-glycero-3-phosphoglycerol (n-C12:0) + Dodecanoate (n-C12:0) + H+  (periplasm)
   MetaNetX MNXR102981

52. Cardiolipin synthase (periplasmic, n-C14:0) (CLPNS140pp)
   2 Phosphatidylglycerol (ditetradecanoyl, n-C14:0) ⇌ Cardiolipin (tetratetradecanoyl, n-C14:0) + Glycerol  (periplasm)
   Genes: k141_48_35 or k141_71_188
   MetaNetX MNXR96782

53. Cardiolipin hydrolase (periplasm, n-C14:0) (CLPNH140pp)
   Cardiolipin (tetratetradecanoyl, n-C14:0) + H2O → H+ + 1,2-ditetradecanoyl-sn-glycerol 3-phosphate + Phosphatidylglycerol (ditetradecanoyl, n-C14:0)  (periplasm)
   MetaNetX MNXR96775

54. Phosphatidate phosphatase (periplasmic, n-C14:0) (PAPA140pp)
   H2O + 1,2-ditetradecanoyl-sn-glycerol 3-phosphate → 1,2-Diacyl-sn-glycerol (ditetradecanoyl, n-C14:0) + Phosphate  (periplasm)
   MetaNetX MNXR102348

55. Cardiolipin synthase (periplasmic, n-C14:1) (CLPNS141pp)
   2 Phosphatidylglycerol (ditetradec-7-enoyl, n-C14:1) ⇌ Cardiolipin (tetratetradec-7-enoyl, n-C14:1) + Glycerol  (periplasm)
   Genes: k141_48_35 or k141_71_188
   MetaNetX MNXR96783

56. Cardiolipin hydrolase (periplasm, n-C14:1) (CLPNH141pp)
   Cardiolipin (tetratetradec-7-enoyl, n-C14:1) + H2O → H+ + 1,2-ditetradec-7-enoyl-sn-glycerol 3-phosphate + Phosphatidylglycerol (ditetradec-7-enoyl, n-C14:1)  (periplasm)
   MetaNetX MNXR96776

57. Phospholipase A2 (phosphatidate, n-C14:1) (periplasm) (PLIPA2A141pp), EC 3.1.1.4
   H2O + 1,2-ditetradec-7-enoyl-sn-glycerol 3-phosphate → 1-tetradec-7-enoyl-sn-glycerol 3-phosphate + H+ + Tetradecenoate (n-C14:1)  (periplasm)
   MetaNetX MNXR102991

58. Lysophospholipase L1 (2-acylglycerophosphotidate, n-C14:1) (periplasm) (LPLIPAL1A141pp), EC 3.1.1.5
   1-tetradec-7-enoyl-sn-glycerol 3-phosphate + H2O → Glycerol 3-phosphate + H+ + Tetradecenoate (n-C14:1)  (periplasm)
   MetaNetX MNXR101143

59. Phospholipase A1 (phosphatidylglycerol, n-C14:1) (periplasm) (PLIPA1G141pp)
   H2O + Phosphatidylglycerol (ditetradec-7-enoyl, n-C14:1) → 2-Acyl-sn-glycero-3-phosphoglycerol (n-C14:1) + H+ + Tetradecenoate (n-C14:1)  (periplasm)
   MetaNetX MNXR102983

60. Cardiolipin synthase (periplasmic, n-C16:0) (CLPNS160pp)
   2 Phosphatidylglycerol (dihexadecanoyl, n-C16:0) ⇌ Cardiolipin (tetrahexadecanoyl, n-C16:0) + Glycerol  (periplasm)
   Genes: k141_48_35 or k141_71_188
   MetaNetX MNXR96784

61. Cardiolipin hydrolase (periplasm, n-C16:0) (CLPNH160pp)
   Cardiolipin (tetrahexadecanoyl, n-C16:0) + H2O → H+ + 1,2-dihexadecanoyl-sn-glycerol 3-phosphate + Phosphatidylglycerol (dihexadecanoyl, n-C16:0)  (periplasm)
   MetaNetX MNXR96777

62. Phosphatidate phosphatase (periplasmic, n-C16:0) (PAPA160pp), EC 3.1.3.4
   H2O + 1,2-dihexadecanoyl-sn-glycerol 3-phosphate → 1,2-Diacyl-sn-glycerol (dihexadecanoyl, n-C16:0) + Phosphate  (periplasm)
   MetaNetX MNXR102350

63. Phospholipase A1 (phosphatidylglycerol, n-C16:0) (periplasm) (PLIPA1G160pp)
   H2O + Phosphatidylglycerol (dihexadecanoyl, n-C16:0) → 2-Acyl-sn-glycero-3-phosphoglycerol (n-C16:0) + H+ + Hexadecanoate (n-C16:0)  (periplasm)
   MetaNetX MNXR102984

64. Cardiolipin synthase (periplasmic, n-C16:1) (CLPNS161pp)
   2 Phosphatidylglycerol (dihexadec-9-enoyl, n-C16:1) ⇌ Cardiolipin (tetrahexadec-9-enoyl, n-C16:1) + Glycerol  (periplasm)
   Genes: k141_48_35 or k141_71_188
   MetaNetX MNXR96786

65. Cardiolipin hydrolase (periplasm, n-C16:1) (CLPNH161pp)
   Cardiolipin (tetrahexadec-9-enoyl, n-C16:1) + H2O → H+ + 1,2-dihexadec-9-enoyl-sn-glycerol 3-phosphate + Phosphatidylglycerol (dihexadec-9-enoyl, n-C16:1)  (periplasm)
   MetaNetX MNXR96778

66. Phospholipase A2 (phosphatidate, n-C16:1) (periplasm) (PLIPA2A161pp)
   H2O + 1,2-dihexadec-9-enoyl-sn-glycerol 3-phosphate → 1-hexadec-9-enoyl-sn-glycerol 3-phosphate + H+ + Hexadecenoate (n-C16:1)  (periplasm)
   MetaNetX MNXR102993

67. Lysophospholipase L1 (2-acylglycerophosphotidate, n-C16:1) (periplasm) (LPLIPAL1A161pp)
   1-hexadec-9-enoyl-sn-glycerol 3-phosphate + H2O → Glycerol 3-phosphate + H+ + Hexadecenoate (n-C16:1)  (periplasm)
   MetaNetX MNXR101145

68. Phospholipase A1 (phosphatidylglycerol, n-C16:1) (periplasm) (PLIPA1G161pp)
   H2O + Phosphatidylglycerol (dihexadec-9-enoyl, n-C16:1) → 2-Acyl-sn-glycero-3-phosphoglycerol (n-C16:1) + H+ + Hexadecenoate (n-C16:1)  (periplasm)
   MetaNetX MNXR102985

69. Cardiolipin synthase (periplasmic, n-C18:0) (CLPNS180pp)
   2 Phosphatidylglycerol (dioctadecanoyl, n-C18:0) ⇌ Cardiolipin (tetraoctadecanoyl, n-C18:0) + Glycerol  (periplasm)
   Genes: k141_48_35 or k141_71_188
   MetaNetX MNXR96787

70. Cardiolipin hydrolase (periplasm, n-C18:0) (CLPNH180pp)
   Cardiolipin (tetraoctadecanoyl, n-C18:0) + H2O → H+ + 1,2-dioctadecanoyl-sn-glycerol 3-phosphate + Phosphatidylglycerol (dioctadecanoyl, n-C18:0)  (periplasm)
   MetaNetX MNXR96779

71. Phosphatidate phosphatase (periplasmic, n-C18:0) (PAPA180pp)
   H2O + 1,2-dioctadecanoyl-sn-glycerol 3-phosphate → 1,2-Diacyl-sn-glycerol (dioctadecanoyl, n-C18:0) + Phosphate  (periplasm)
   MetaNetX MNXR102354

72. Phospholipase A1 (phosphatidylglycerol, n-C18:0) (periplasm) (PLIPA1G180pp)
   H2O + Phosphatidylglycerol (dioctadecanoyl, n-C18:0) → 2-Acyl-sn-glycero-3-phosphoglycerol (n-C18:0) + H+ + Octadecanoate (n-C18:0)  (periplasm)
   MetaNetX MNXR102986

73. Cardiolipin synthase (periplasmic, n-C18:1) (CLPNS181pp)
   2 Phosphatidylglycerol (dioctadec-11-enoyl, n-C18:1) ⇌ Cardiolipin (tetraoctadec-11-enoyl, n-C18:1) + Glycerol  (periplasm)
   Genes: k141_48_35 or k141_71_188
   MetaNetX MNXR96788

74. Cardiolipin hydrolase (periplasm, n-C18:1) (CLPNH181pp)
   Cardiolipin (tetraoctadec-11-enoyl, n-C18:1) + H2O → H+ + 1,2-dioctadec-11-enoyl-sn-glycerol 3-phosphate + Phosphatidylglycerol (dioctadec-11-enoyl, n-C18:1)  (periplasm)
   MetaNetX MNXR96780

75. Phosphatidate phosphatase (periplasmic, n-C18:1) (PAPA181pp)
   H2O + 1,2-dioctadec-11-enoyl-sn-glycerol 3-phosphate → 1,2-Diacyl-sn-glycerol (dioctadec-11-enoyl, n-C18:1) + Phosphate  (periplasm)
   MetaNetX MNXR102356

76. Phospholipase A1 (phosphatidylglycerol, n-C18:1) (periplasm) (PLIPA1G181pp)
   H2O + Phosphatidylglycerol (dioctadec-11-enoyl, n-C18:1) → 2-Acyl-sn-glycero-3-phosphoglycerol (n-C18:1) + H+ + Octadecenoate (n-C18:1)  (periplasm)
   MetaNetX MNXR102987

77. Phosphatidylglycerol phosphate phosphatase (periplasm, n-C14:0) (PGPP140pp)
   H2O + Phosphatidylglycerophosphate (ditetradecanoyl, n-C14:0) → Phosphatidylglycerol (ditetradecanoyl, n-C14:0) + Phosphate  (periplasm)
   MetaNetX MNXR102561

78. Phosphatidylglycerol phosphate phosphatase (periplasm, n-C14:1) (PGPP141pp)
   H2O + Phosphatidylglycerophosphate (ditetradec-7-enoyl, n-C14:1) → Phosphatidylglycerol (ditetradec-7-enoyl, n-C14:1) + Phosphate  (periplasm)
   MetaNetX MNXR102562

79. Phosphatidylglycerol phosphate phosphatase (periplasm, n-C16:0) (PGPP160pp), EC 3.1.3.27
   H2O + Phosphatidylglycerophosphate (dihexadecanoyl, n-C16:0) → Phosphatidylglycerol (dihexadecanoyl, n-C16:0) + Phosphate  (periplasm)
   MetaNetX MNXR102563

80. Phosphatidylglycerol phosphate phosphatase (periplasm, n-C16:1) (PGPP161pp), EC 3.1.3.27
   H2O + Phosphatidylglycerophosphate (dihexadec-9-enoyl, n-C16:1) → Phosphatidylglycerol (dihexadec-9-enoyl, n-C16:1) + Phosphate  (periplasm)
   MetaNetX MNXR102565

81. Phosphatidylglycerol phosphate phosphatase (periplasm, n-C18:0) (PGPP180pp), EC 3.1.3.27
   H2O + Phosphatidylglycerophosphate (dioctadecanoyl, n-C18:0) → Phosphatidylglycerol (dioctadecanoyl, n-C18:0) + Phosphate  (periplasm)
   MetaNetX MNXR102566

82. Phosphatidylglycerol phosphate phosphatase (periplasm, n-C18:1) (PGPP181pp), EC 3.1.3.27
   H2O + Phosphatidylglycerophosphate (dioctadec-11-enoyl, n-C18:1) → Phosphatidylglycerol (dioctadec-11-enoyl, n-C18:1) + Phosphate  (periplasm)
   MetaNetX MNXR102567

83. Phospholipase A1 (phosphatidylethanolamine, n-C12:0) (periplasm) (PLIPA1E120pp)
   H2O + Phosphatidylethanolamine (didodecanoyl, n-C12:0) → 2-Acyl-sn-glycero-3-phosphoethanolamine (n-C12:0) + Dodecanoate (n-C12:0) + H+  (periplasm)
   MetaNetX MNXR102974

84. Phospholipase A1 (phosphatidylethanolamine, n-C14:0) (periplasm) (PLIPA1E140pp)
   H2O + Phosphatidylethanolamine (ditetradecanoyl, n-C14:0) → 2-Acyl-sn-glycero-3-phosphoethanolamine (n-C14:0) + H+ + Tetradecanoate (n-C14:0)  (periplasm)
   MetaNetX MNXR102975

85. Phospholipase A1 (phosphatidylethanolamine, n-C14:1) (periplasm) (PLIPA1E141pp)
   H2O + Phosphatidylethanolamine (ditetradec-7-enoyl, n-C14:1) → 2-Acyl-sn-glycero-3-phosphoethanolamine (n-C14:1) + H+ + Tetradecenoate (n-C14:1)  (periplasm)
   MetaNetX MNXR102976

86. Phospholipase A1 (phosphatidylethanolamine, n-C16:0) (periplasm) (PLIPA1E160pp), EC 3.1.1.32
   H2O + Phosphatidylethanolamine (dihexadecanoyl, n-C16:0) → 2-Acyl-sn-glycero-3-phosphoethanolamine (n-C16:0) + H+ + Hexadecanoate (n-C16:0)  (periplasm)
   MetaNetX MNXR102977

87. Phospholipase A1 (phosphatidylethanolamine, n-C16:1) (periplasm) (PLIPA1E161pp)
   H2O + Phosphatidylethanolamine (dihexadec-9enoyl, n-C16:1) → 2-Acyl-sn-glycero-3-phosphoethanolamine (n-C16:1) + H+ + Hexadecenoate (n-C16:1)  (periplasm)
   MetaNetX MNXR102978

88. Phospholipase A1 (phosphatidylethanolamine, n-C18:0) (periplasm) (PLIPA1E180pp), EC 3.1.1.32
   H2O + Phosphatidylethanolamine (dioctadecanoyl, n-C18:0) → 2-Acyl-sn-glycero-3-phosphoethanolamine (n-C18:0) + H+ + Octadecanoate (n-C18:0)  (periplasm)
   MetaNetX MNXR102979

89. Phospholipase A1 (phosphatidylethanolamine, n-C18:1) (periplasm) (PLIPA1E181pp)
   H2O + Phosphatidylethanolamine (dioctadec-11-enoyl, n-C18:1) → 2-Acyl-sn-glycero-3-phosphoethanolamine (n-C18:1) + H+ + Octadecenoate (n-C18:1)  (periplasm)
   MetaNetX MNXR102980

90. Glycerol-3-phosphate acyltransferase (C12:0) (G3PAT120), EC 2.3.1.15
   Dodecanoyl-ACP (n-C12:0ACP) + Glycerol 3-phosphate → 1-dodecanoyl-sn-glycerol 3-phosphate + Acyl carrier protein  (cytosol)
   Genes: k141_13_9 or k141_68_210
   MetaNetX MNXR99854

91. Glycerol-3-phosphate acyltransferase (C14:1) (G3PAT141), EC 2.3.1.15
   Glycerol 3-phosphate + Cis-tetradec-7-enoyl-[acyl-carrier protein] (n-C14:1) → 1-tetradec-7-enoyl-sn-glycerol 3-phosphate + Acyl carrier protein  (cytosol)
   Genes: k141_13_9
   MetaNetX MNXR99856

92. Glycerol-3-phosphate acyltransferase (C16:1) (G3PAT161), EC 2.3.1.15
   Glycerol 3-phosphate + Cis-hexadec-9-enoyl-[acyl-carrier protein] (n-C16:1) → 1-hexadec-9-enoyl-sn-glycerol 3-phosphate + Acyl carrier protein  (cytosol)
   Genes: k141_13_9 or k141_15_27 or k141_68_210
   MetaNetX MNXR99859

93. Glycerol 3 phosphate dehydrogenase  NAD (G3PD1ir), EC 1.1.1.8, 1.1.1.94
   Dihydroxyacetone phosphate + H+ + NADH ⇌ Glycerol 3-phosphate + NAD+  (cytosol)
   Genes: k141_3_3
   Rhea 11092, 11093; KEGG R00842; MetaNetX MNXR99876

94. Glycerol 3 phosphate dehydrogenase  menaquinone 7 (G3PD4)
   Glycerol 3-phosphate + Menaquinone 7 → Dihydroxyacetone phosphate + Menaquinol 7  (cytosol)
   Genes: k141_64_75
   MetaNetX MNXR99879

Genes: k141_45_33, k141_65_32, k141_68_210, k141_13_9, k141_60_61, k141_15_27, k141_48_35, k141_71_188, k141_15_12, k141_64_6, k141_3_3, k141_64_75